A KEGG organism pathway
Organism: Rhodococcus sp. DMU1 (Prokaryotes > Bacteria > Actinomycetota > Rhodococcus)
Genes are placed on KEGG's reference pathway by orthology. The organism may not use every step.
Only part of this genome's gene assignments is listed here.

## Reactions
4-Fumarylacetoacetate => Acetoacetate + Fumarate. Acetoacetate + Fumarate <=> 4-Fumarylacetoacetate + H2O (R01364, EC 3.7.1.2). Catalysed by fumarylacetoacetase: fahA (HFP48_24425).
Succinate semialdehyde => Succinate. Succinate semialdehyde + NAD+ + H2O <=> Succinate + NADH + H+ (R00713, EC 1.2.1.16). Catalysed by succinate-semialdehyde dehydrogenase / glutarate-semialdehyde dehydrogenase: HFP48_07485.
Succinate semialdehyde => Succinate. Succinate semialdehyde + NADP+ + H2O <=> Succinate + NADPH + H+ (R00714, EC 1.2.1.16, 1.2.1.79). Catalysed by succinate-semialdehyde dehydrogenase / glutarate-semialdehyde dehydrogenase: HFP48_07485.
3,4-Dihydroxyphenylethyleneglycol <=> 3,4-Dihydroxymandelaldehyde. 3,4-Dihydroxyphenylethyleneglycol + NAD+ <=> 3,4-Dihydroxymandelaldehyde + NADH + H+ (R04880, EC 1.1.1.1). Catalysed by S-(hydroxymethyl)glutathione dehydrogenase / alcohol dehydrogenase: HFP48_24790; acetaldehyde dehydrogenase / alcohol dehydrogenase: adhE (HFP48_14675).

Name of this pathway: Tyrosine metabolism - Rhodococcus sp. DMU1
KEGG pathway rhdm00350
Class: Metabolism > Amino acid metabolism
